Pathway: Carotenoid biosynthesis - Lactiplantibacillus plantarum WCFS1
KEGG pathway lpl00906
Organism: Lactiplantibacillus plantarum WCFS1 (Prokaryotes > Bacteria > Bacilli > Lactiplantibacillus)
Derived from the reference map by orthology, which does not show that the pathway is active here.
Class: Metabolism > Metabolism of terpenoids and polyketides

Lycopene biosynthesis, geranylgeranyl-PP => lycopene (module M00097, complete in this genome)
1) Geranylgeranyl diphosphate => Prephytoene diphosphate. 2 Geranylgeranyl diphosphate <=> Diphosphate + Prephytoene diphosphate (R02065, EC 2.5.1.32). Catalysed by 15-cis-phytoene synthase: crtM (lp_3263).
2) Prephytoene diphosphate => 15-cis-Phytoene. Prephytoene diphosphate <=> Diphosphate + 15-cis-Phytoene (R04218, EC 2.5.1.32). Catalysed by 15-cis-phytoene synthase: crtM.
3) 15-cis-Phytoene => 15,9'-dicis-Phytofluene. Reaction R09653. No gene is listed for this step.
4) 15,9'-dicis-Phytofluene => 9,15,9'-tricis-zeta-Carotene. Reaction R09654. No gene is listed for this step.
5) 9,15,9'-tricis-zeta-Carotene => 9,9'-dicis-zeta-Carotene. Reaction R09655. No gene is listed for this step.
6) 9,9'-dicis-zeta-Carotene => 7,9,9'-tricis-Neurosporene. Reaction R09656. No gene is listed for this step.
7) 7,9,9'-tricis-Neurosporene => 7,9,7',9'-tetracis-Lycopene. Reaction R09658. No gene is listed for this step.
8) 7,9,7',9'-tetracis-Lycopene => Lycopene. Reaction R07512. No gene is listed for this step.
9) From the product of step 2: 15-cis-Phytoene => all-trans-Phytofluene. 15-cis-Phytoene + Acceptor <=> all-trans-Phytofluene + Reduced acceptor (R09692, EC 1.3.99.28, 1.3.99.29, 1.3.99.31). Catalysed by phytoene desaturase: crtN (lp_3262).
10) all-trans-Phytofluene => all-trans-zeta-Carotene. all-trans-Phytofluene + Acceptor <=> all-trans-zeta-Carotene + Reduced acceptor (R04787, EC 1.3.99.28, 1.3.99.29, 1.3.99.31). Catalysed by phytoene desaturase: crtN.
11) all-trans-zeta-Carotene => all-trans-Neurosporene. all-trans-zeta-Carotene + Reduced acceptor + Oxygen <=> all-trans-Neurosporene + 2 H2O + Acceptor (R04798, EC 1.3.99.26, 1.3.99.28, 1.3.99.31). Catalysed by phytoene desaturase: crtN.
12) all-trans-Neurosporene => Lycopene. all-trans-Neurosporene + Reduced acceptor + Oxygen <=> Lycopene + Acceptor + 2 H2O (R04800, EC 1.3.99.26, 1.3.99.31). Catalysed by phytoene desaturase: crtN.

Further reactions
  trans,trans-Farnesyl diphosphate => Presqualene diphosphate. 2 trans,trans-Farnesyl diphosphate <=> Diphosphate + Presqualene diphosphate (R00702, EC 2.5.1.96). Catalysed by 4,4'-diapophytoene synthase: crtM.
  Presqualene diphosphate => 4,4'-Diapophytoene. Presqualene diphosphate <=> 4,4'-Diapophytoene + Diphosphate (R09793, EC 2.5.1.96). Catalysed by 4,4'-diapophytoene synthase: crtM.
  4,4'-Diapophytoene => 4,4'-Diaponeurosporene. 4,4'-Diapophytoene + 3 FAD <=> 4,4'-Diaponeurosporene + 3 FADH2 (R07653, EC 1.3.8.2). Catalysed by 4,4'-diapophytoene desaturase: crtN.
  Prephytoene diphosphate => 15-cis-Phytoene. Prephytoene diphosphate <=> all-trans-Phytoene + Diphosphate (R07270, EC 2.5.1.32). Catalysed by 15-cis-phytoene synthase: crtM.
  4,4'-Diaponeurosporene => 4,4'-Diapolycopene. 4,4'-Diaponeurosporene + FAD <=> 4,4'-Diapolycopene + FADH2 (R09746, EC 1.3.8.2). Catalysed by 4,4'-diapophytoene desaturase: crtN.

Compounds on the reference map, across all species
Geranylgeranyl diphosphate; trans,trans-Farnesyl diphosphate; beta-Carotene; Prephytoene diphosphate; Presqualene diphosphate; all-trans-Phytoene; all-trans-Phytofluene; 15-cis-Phytoene; all-trans-zeta-Carotene; all-trans-Neurosporene; Lycopene; alpha-Carotene; beta-Zeacarotene; gamma-Carotene; Abscisate; Zeaxanthin; Antheraxanthin; Astaxanthin; Canthaxanthin; Capsanthin; Capsorubin; delta-Carotene; Zeinoxanthin; beta-Cryptoxanthin; Echinenone; Lutein; Neoxanthin; Violaxanthin; Strigol; Phaseic acid; 9'-cis-Neoxanthin; 9-cis-Violaxanthin; Xanthoxin; Xanthoxic acid; Abscisic aldehyde; Abscisic alcohol; 8'-Hydroxyabscisate; 9,9'-dicis-zeta-Carotene; 7,9,7',9'-tetracis-Lycopene; 1'-Hydroxy-gamma-carotene; 1'-Hydroxytorulene; 1'-Hydroxy-gamma-carotene glucoside; 1'-Hydroxy-gamma-carotene glucoside ester; 3,4-Dehydrolycopene; 3,4-Dehydrorhodopin; Anhydrorhodovibrin; Rhodovibrin; Hydroxyspirilloxanthin; Spirilloxanthin; 2-Ketospirilloxanthin; 2,2'-Diketospirilloxanthin; 3,4-Dihydroanhydrorhodovibrin; 3',4'-Dihydrorhodovibrin; 3,4,3',4'-Tetrahydrospirilloxanthin; Chloroxanthin; 3,4-Dihydrospheroidene; Demethylspheroidene; Spheroidene; Hydroxyspheroidene; Spheroidenone; Hydroxyspheroidenone; Chlorobactene; Hydroxychlorobactene; Hydroxychlorobactene glucoside; Hydroxychlorobactene glucoside ester; (2'S)-Deoxymyxol 2'-(2,4-di-O-methyl-alpha-L-fucoside); (3R,2'S)-Myxol 2'-(2,4-di-O-methyl-alpha-L-fucoside); (2'S)-Deoxymyxol 2'-alpha-L-fucoside; (3R,2'S)-Myxol 2'-alpha-L-fucoside; (3S,2'S)-4-Ketomyxol 2'-alpha-L-fucoside; Isorenieratene; 3'-Hydroxyechinenone; 3-Hydroxyechinenone; Phoenicoxanthin; Adonixanthin; Zeaxanthin diglucoside; Abscisic acid glucose ester; Dihydrophaseic acid; alpha-Cryptoxanthin; Thermocryptoxanthin; Thermozeaxanthin; Thermobiszeaxanthin; 4,4'-Diapophytoene; 4,4'-Diaponeurosporene; 4,4'-Diaponeurosporenic acid; Glucosyl-4,4'-diaponeurosporenoate; Staphyloxanthin; Rhodopinal; Rhodopinal glucoside; (2S,2'S)-Oscillol; (2S,2'S)-Oscillol 2,2'-di(alpha-L-fucoside); epsilon-Carotene; R.g.-Keto I; R.g.-Keto III; Thiothece-474; Okenone; Caloxanthin; Nostoxanthin; 7,8-Dihydro-beta-carotene; beta-Isorenieratene; Astaxanthin diester; Strigolactone ABC-rings; 5-Deoxystrigol; 7,9,9'-tricis-Neurosporene; 9,15,9'-tricis-zeta-Carotene; 15,9'-dicis-Phytofluene; 1-Hydroxy-1,2-dihydrolycopene; 4,4'-Diapolycopene; 4,4'-Diapolycopenedial

Modules complete in this genome
  Lycopene biosynthesis, geranylgeranyl-PP => lycopene (M00097)
